One subsystem of Gut microbiome atlas model msp_0934, a genome-scale metabolic model of Bacteroides salanitronis (metagenomic species pangenome msp_0934): 12 reactions.
The model file names no subsystems; reactions are grouped by the subsystem or pathway that their identifiers have in BiGG, VMH, KEGG or MetaCyc, so a group may be only a fragment of its pathway.

1. N6-Acetyl-LL-2,6-diaminoheptanedioate amidohydrolase, EC 3.5.1.47
   H2O + N-acetyl-LL-2,6-diaminopimelate → Acetate + LL-2,6-Diaminopimelate  (cytosol)

2. N-Succinyl-LL-2,6-diaminoheptanedioate amidohydrolase, EC 3.5.1.18
   H2O + N-Succinyl-L-2,6-diaminopimelate ⇌ Succinate + LL-2,6-Diaminopimelate  (cytosol)

3. LL-2,6-Diaminoheptanedioate 2-epimerase, EC 5.1.1.7
   LL-2,6-Diaminopimelate ⇌ meso-2,6-Diaminopimelate  (cytosol)

4. UDP-N-acetylmuramoyl-L-alanyl-D-glutamate:meso-2,6-, EC 6.3.2.13
   ATP + meso-2,6-Diaminopimelate + UDP-N-acetylmuramoyl-L-alanyl-D-glutamate → ADP + Phosphate + H+ + UDP-N-acetylmuramoyl-L-alanyl-D-gamma-glutamyl-meso-2-6-diaminopimelate  (cytosol)

5. UDP-N-acetylmuramoyl-L-alanyl-D-glutamyl-meso-2,6-, EC 6.3.2.10, 6.3.2.15
   ATP + Ala-Ala + UDP-N-acetylmuramoyl-L-alanyl-D-gamma-glutamyl-meso-2-6-diaminopimelate → ADP + Phosphate + H+ + UDP-N-acetylmuramoyl-L-alanyl-D-glutamyl-6-carboxy-L-lysyl-D-alanyl- D-alanine  (cytosol)

6. LL-2,6-diaminoheptanedioate:2-oxoglutarate aminotransferase, EC 2.6.1.83
   2-Oxoglutarate + LL-2,6-Diaminopimelate → H2O + L-Glutamate + H+ + tetrahydrodipicolinate  (cytosol)

7. Acetyl-L,L-diaminopimelate aminotransferase, EC 2.6.1.-
   2-Oxoglutarate + N-acetyl-LL-2,6-diaminopimelate ⇌ L-Glutamate + L-2-Acetamido-6-oxopimelate  (cytosol)

8. N-Succinyl-L-2,6-diaminoheptanedioate:2-ocoglytarate, EC 2.6.1.17
   2-Oxoglutarate + N-Succinyl-L-2,6-diaminopimelate ⇌ L-Glutamate + N-Succinyl-L-2-amino-6-oxopimelate  (cytosol)

9. Succinyl-CoA:2,3,4,5-tetrahydropyridine-2,6-dicarboxylate, EC 2.3.1.117
   CoA + N-Succinyl-L-2-amino-6-oxopimelate → H2O + Succinyl-CoA + tetrahydrodipicolinate  (cytosol)

10. 2,3,4,5-Tetrahydrodipicolinate:NAD+ oxidoreductase, EC 1.3.1.26
   NAD + tetrahydrodipicolinate ⇌ NADH + H+ + Dihydrodipicolinate  (cytosol)

11. 2,3,4,5-Tetrahydrodipicolinate:NADP+ oxidoreductase, EC 1.3.1.26
   NADP + tetrahydrodipicolinate ⇌ NADPH + H+ + Dihydrodipicolinate  (cytosol)

12. Acetyl-CoA:L-2,3,4,5-tetrahydrodipicolinate N2-acetyltransferase, EC 2.3.1.89
   H2O + Acetyl-CoA + tetrahydrodipicolinate ⇌ CoA + L-2-Acetamido-6-oxopimelate  (cytosol)

Subsystem: Lysine biosynthesis